SRR9206189.asm1 (Gibbons-Lab/2021_microbiome_course_data): Fatty acid activation
Organism: an organism or community that the file does not name
7 reactions and 4 genes.
The model file names no subsystems; reactions are grouped by the subsystem or pathway that their identifiers have in BiGG, VMH, KEGG or MetaCyc, so a group may be only a fragment of its pathway.

1. Fatty acid  CoA ligase  hexadecanoate (FACOAL160), EC 6.2.1.3
   ATP + Coenzyme A + Hexadecanoate (n-C16:0) → AMP + Palmitoyl-CoA (n-C16:0CoA) + Diphosphate  (cytosol)
   Genes: k141_29_23 or k141_29_53 or k141_3_47 or k141_98_148

2. Fatty acid  CoA ligase  hexadecenoate (FACOAL161)
   ATP + Coenzyme A + Hexadecenoate (n-C16:1) → AMP + Hexadecenoyl-CoA (n-C16:1CoA) + Diphosphate  (cytosol)
   Genes: k141_29_23 or k141_29_53 or k141_3_47 or k141_98_148

3. Fatty acid  CoA ligase  octadecanoate (FACOAL180), EC 6.2.1.3
   ATP + Coenzyme A + Octadecanoate (n-C18:0) → AMP + Diphosphate + Stearoyl-CoA (n-C18:0CoA)  (cytosol)
   Genes: k141_29_23 or k141_29_53 or k141_3_47 or k141_98_148

4. Fatty acid  CoA ligase  octadecenoate (FACOAL181)
   ATP + Coenzyme A + Octadecenoate (n-C18:1) → AMP + Octadecenoyl-CoA (n-C18:1CoA) + Diphosphate  (cytosol)
   Genes: k141_29_23 or k141_29_53 or k141_3_47 or k141_98_148

5. Fatty-acid--CoA ligase (FACOAL1812)
   ATP + Coenzyme A + Vaccenic acid → AMP + Diphosphate + Vaccenyl coenzyme A  (cytosol)
   Genes: k141_29_23 or k141_3_47 or k141_98_148

6. Linoleic acid:CoA ligase (AMP-forming) (FACOAL1821), EC 6.2.1.3
   ATP + Coenzyme A + Linoleic acid (all cis C18:2) n-6 → AMP + Linoleic coenzyme A + Diphosphate  (cytosol)
   Genes: k141_29_23 or k141_29_53 or k141_3_47 or k141_98_148

7. Fatty-acid--CoA ligase (octanoate) (FACOAL80), EC 6.2.1.3
   ATP + Coenzyme A + Octanoate (n-C8:0) → AMP + Octanoyl-CoA (n-C8:0CoA) + Diphosphate  (cytosol)
   Genes: k141_29_23 or k141_29_53 or k141_3_47 or k141_98_148